# Ribosome - Borrelia miyamotoi LB-2001
KEGG pathway bmo03010
Organism: Borrelia miyamotoi LB-2001 (Prokaryotes > Bacteria > Spirochaetota > Borrelia)
Genes are placed on KEGG's reference pathway by orthology. The organism may not use every step.
Only part of this genome's gene assignments is listed here.
Class: Genetic Information Processing > Translation

## Genes
* rplB (I871_02550): large subunit ribosomal protein L2 [K02886]
* I871_04085: 50S ribosomal protein L21 [K02888]
* I871_02590: 50S ribosomal protein L24 [K02895]
* rpmA (I871_04095): large subunit ribosomal protein L27 [K02899]
* rpmE2 (I871_01210): large subunit ribosomal protein L31 [K02909]
* I871_02320: 50S ribosomal protein L34 [K02914]
* I871_00655: 30S ribosomal protein S1 [K02945]
* I871_01990: 30S ribosomal protein S12 [K02950]
* rpsP (I871_03630): small subunit ribosomal protein S16 [K02959]
* I871_02580: 30S ribosomal protein S17 [K02961]
* I871_02555: 30S ribosomal protein S19 [K02965]
* I871_01230: 30S ribosomal protein S20 [K02968]
